Pentose phosphate pathway in Streptococcus thermophilus (strain CNRZ 1066)
Subsystem of Path2Models BMID000000140501, a genome-scale metabolic model of Streptococcus thermophilus (strain CNRZ 1066). It holds 21 reactions and 25 genes.
The model assigns no subsystems; reactions are grouped by the KEGG pathway of their KEGG reaction, so a group may be only a fragment of its pathway. Arrows are two-way because the pipeline did not curate directions.

1. D-fructose-1,6-bisphosphate D-glyceraldehyde-3-phosphate-lyase (glycerone-phosphate-forming), EC 4.1.2.13
   D-fructofuranose 1,6-bisphosphate(4-) <-> D-glyceraldehyde 3-phosphate + glycerone phosphate  (intracellular)
   Genes: str1899 or MetaCyc_GHWB_1873_MONOMER
   KEGG R01068, R01070

2. D-glyceraldehyde 3-phosphate:NADP+ oxidoreductase, EC 1.2.1.9
   H2O + NADP(+) + D-glyceraldehyde 3-phosphate <-> 2 H(+) + 3-phospho-D-glycerate + NADPH  (intracellular)
   Genes: str1263 or MetaCyc_GHWB_1258_MONOMER or MetaCyc_GHWB_1760_MONOMER
   KEGG R01058

3. 2-deoxy-D-ribose-5-phosphate acetaldehyde-lyase (D-glyceraldehyde-3-phosphate-forming), EC 4.1.2.4
   D-glyceraldehyde 3-phosphate + acetaldehyde <-> 2-deoxy-D-ribofuranose 5-phosphate(2-)  (intracellular)
   Genes: str0806 or MetaCyc_GHWB_849_MONOMER
   KEGG R01066

4. 2-deoxy-D-ribose 1-phosphate 1,5-phosphomutase, EC 5.4.2.7
   2-deoxy-alpha-D-ribose 1-phosphate(2-) <-> 2-deoxy-D-ribofuranose 5-phosphate(2-)  (intracellular)
   Genes: str1120 or MetaCyc_GHWB_1121_MONOMER
   KEGG R02749

5. Sedoheptulose-7-phosphate:D-glyceraldehyde-3-phosphate glycolaldehyde transferase, EC 2.2.1.1
   sedoheptulose 7-phosphate(2-) + D-glyceraldehyde 3-phosphate <-> D-xylulose 5-phosphate(2-) + D-ribose 5-phosphate  (intracellular)
   Genes: str0312 or MetaCyc_GHWB_352_MONOMER
   KEGG R01641

6. ATP:D-ribose-5-phosphate diphosphotransferase, EC 2.7.6.1
   H(+) + AMP + 5-phosphoribosyl diphosphate <-> ATP + D-ribose 5-phosphate  (intracellular)
   Genes: str0023 or str1460 or MetaCyc_GHWB_44_MONOMER or MetaCyc_GHWB_1449_MONOMER
   KEGG R01049

7. D-Ribose 1,5-phosphomutase, EC 5.4.2.2, 5.4.2.7
   alpha-D-ribose 1-phosphate(2-) <-> D-ribose 5-phosphate  (intracellular)
   Genes: str1120 or str0787 or MetaCyc_GHWB_1121_MONOMER
   KEGG R01057

8. D-ribose-5-phosphate aldose-ketose-isomerase, EC 5.3.1.20, 5.3.1.6
   D-ribulose 5-phosphate(2-) <-> D-ribose 5-phosphate  (intracellular)
   Genes: str1121 or MetaCyc_GHWB_1122_MONOMER
   KEGG R01056

9. D-Ribulose-5-phosphate 3-epimerase, EC 5.1.3.1
   D-xylulose 5-phosphate(2-) <-> D-ribulose 5-phosphate(2-)  (intracellular)
   Genes: str1797 or MetaCyc_GHWB_1768_MONOMER
   KEGG R01529

10. 6-phospho-D-gluconate:NADP+ 2-oxidoreductase (decarboxylating), EC 1.1.1.-, 1.1.1.44
   CO(2) + D-ribulose 5-phosphate(2-) + NADPH <-> 6-phosphonatooxy-D-gluconate + NADP(+)  (intracellular)
   KEGG R01528

11. 6-Phospho-D-glucono-1,5-lactone lactonohydrolase, EC 3.1.1.31
   H2O + 6-O-phosphono-D-glucono-1,5-lactone <-> H(+) + 6-phosphonatooxy-D-gluconate  (intracellular)
   KEGG R02035

12. D-glucose-6-phosphate:NADP+ 1-oxidoreductase, EC 1.1.1.49
   H(+) + 6-O-phosphono-D-glucono-1,5-lactone + NADPH <-> NADP(+) + beta-D-glucose 6-phosphate(2-)  (intracellular)
   KEGG R00835, R02736

13. alpha-D-Glucose 6-phosphate ketol-isomerase, EC 5.1.3.15, 5.3.1.9
   alpha-D-glucose 6-phosphate(2-) <-> beta-D-glucose 6-phosphate(2-)  (intracellular)
   Genes: str0194
   KEGG R02739

14. D-Fructose 6-phosphate:D-glyceraldehyde-3-phosphate glycolaldehyde transferase, EC 2.2.1.1
   D-xylulose 5-phosphate(2-) + D-erythrose 4-phosphate(2-) <-> D-glyceraldehyde 3-phosphate + beta-D-fructofuranose 6-phosphate(2-)  (intracellular)
   Genes: str0312 or MetaCyc_GHWB_352_MONOMER
   KEGG R01067, R01830

15. sedoheptulose-7-phosphate:D-glyceraldehyde-3-phosphate glyceronetransferase, EC 2.2.1.2
   D-erythrose 4-phosphate(2-) + beta-D-fructofuranose 6-phosphate(2-) <-> sedoheptulose 7-phosphate(2-) + D-glyceraldehyde 3-phosphate  (intracellular)
   KEGG R01827, R08575

16. D-Xylulose 5-phosphate D-glyceraldehyde-3-phosphate-lyase (adding phosphate; acetyl-phosphate-forming), EC 4.1.2.22, 4.1.2.9
   H2O + acetyl phosphate(2-) + D-glyceraldehyde 3-phosphate <-> D-xylulose 5-phosphate(2-) + phosphate  (intracellular)
   KEGG R01621

17. ATP:D-fructose-6-phosphate 1-phosphotransferase, EC 2.7.1.11
   H(+) + D-fructofuranose 1,6-bisphosphate(4-) + ADP <-> ATP + beta-D-fructofuranose 6-phosphate(2-)  (intracellular)
   Genes: str1197 or MetaCyc_GHWB_1193_MONOMER
   KEGG R00756, R04779

18. alpha-D-Glucose 6-phosphate ketol-isomerase, EC 5.3.1.9
   beta-D-fructofuranose 6-phosphate(2-) <-> alpha-D-glucose 6-phosphate(2-)  (intracellular)
   Genes: str0194 or MetaCyc_GHWB_245_MONOMER
   KEGG R02740

19. D-Fructose-1,6-bisphosphate 1-phosphohydrolase, EC 3.1.3.11
   H2O + D-fructofuranose 1,6-bisphosphate(4-) <-> beta-D-fructofuranose 6-phosphate(2-) + phosphate  (intracellular)
   Genes: str1197
   KEGG R00762, R04780

20. ADP:D-fructose-6-phosphate 1-phosphotransferase, EC 2.7.1.146
   H(+) + AMP + D-fructofuranose 1,6-bisphosphate(4-) <-> ADP + beta-D-fructofuranose 6-phosphate(2-)  (intracellular)
   Genes: str1197
   KEGG R05805, R09084

21. ATP:(R)-glycerate 2-phosphotransferase, EC 2.7.1.165, 2.7.1.31
   H(+) + 2-phospho-D-glycerate + ADP <-> D-glycerate + ATP  (intracellular)
   Genes: MetaCyc_GHWB_679_MONOMER
   KEGG R08572